163 (emmaatlls/git_repository_emma): Fatty acid synthesis
Organism: an organism or community that the file does not name
3 reactions and 2 genes.
The model file names no subsystems; reactions are grouped by the subsystem or pathway that their identifiers have in BiGG, VMH, KEGG or MetaCyc, so a group may be only a fragment of its pathway.

1. B-ketoacyl synthetase (octadecanoate), EC 2.3.1.41
   Acetyl-CoA + 23 H+ + 8 Malonyl CoA + 16 Nicotinamide adenine dinucleotide phosphate - reduced -> 8 CO2 + 9 Coenzyme A + 7 H2O + 16 Nicotinamide adenine dinucleotide phosphate + Octadecanoate (n-C18:0)  (cytosol)
   Genes: PLDIME_01712 and PLDIME_01713

2. B-ketoacyl synthetase (n-C18:1)
   Acetyl-CoA + 22 H+ + 8 Malonyl CoA + 15 Nicotinamide adenine dinucleotide phosphate - reduced -> 8 CO2 + 9 Coenzyme A + 7 H2O + 15 Nicotinamide adenine dinucleotide phosphate + Octadecenoate (n-C18:1)  (cytosol)
   Genes: PLDIME_01712 and PLDIME_01713

3. B-ketoacyl synthetase (n-C16:1)
   Acetyl-CoA + 19 H+ + 7 Malonyl CoA + 13 Nicotinamide adenine dinucleotide phosphate - reduced -> 7 CO2 + 8 Coenzyme A + 6 H2O + Hexadecenoate (n-C16:1) + 13 Nicotinamide adenine dinucleotide phosphate  (cytosol)
   Genes: PLDIME_01712 and PLDIME_01713

Genes: PLDIME_01712, PLDIME_01713